One subsystem of USDA110_model (diCenzo-Lab/011_2023_Soybean_FBA), a genome-scale metabolic model of an organism or community that the file does not name: 12 reactions and 8 genes.

1. D-arabinose aldose-ketose-isomerase, EC 5.3.1.3
   D-Arabinose <-> D-Ribulose  (cytoplasm)

2. ATP:D-ribulose 5-phosphotransferase, EC 2.7.1.47
   ATP + D-Ribulose -> ADP + D-Ribulose 5-phosphate  (cytoplasm)
   Genes: blr3226

3. L-Arabinose aldose-ketose-isomerase, EC 5.3.1.4
   L-Arabinose <-> L-Ribulose  (cytoplasm)

4. ATP:L-ribulose 5-phosphotransferase, EC 2.7.1.16
   ATP + L-Ribulose <-> H+ + ADP + L-Ribulose 5-phosphate  (cytoplasm)

5. L-ribulose-5-phosphate 4-epimerase, EC 5.1.3.4
   L-Ribulose 5-phosphate <-> D-Xylulose 5-phosphate  (cytoplasm)

6. ATP:D-xylulose 5-phosphotransferase ATP:D-xylulose 5-phosphotransferase, EC 2.7.1.17
   ATP + D-Xylulose <-> H+ + ADP + D-Xylulose 5-phosphate  (cytoplasm)
   Genes: bll5785 or blr1119

7. D-glucuronate aldose-ketose-isomerase, EC 5.3.1.12
   D-Glucuronate <-> D-Fructuronate  (cytoplasm)

8. D-Mannonate:NAD+ 5-oxidoreductase, EC 1.1.1.57
   Nicotinamide adenine dinucleotide + D-Mannonate <-> H+ + Nicotinamide adenine dinucleotide - reduced + D-Fructuronate  (cytoplasm)
   Genes: blr6836

9. D-mannonate hydro-lyase, EC 4.2.1.8
   D-Mannonate <-> H2O + 2-Dehydro-3-deoxy-D-gluconate  (cytoplasm)
   Genes: bll6830

10. ATP:2-dehydro-3-deoxy-D-gluconate 6-phosphotransferase, EC 2.7.1.45
   ATP + 2-Dehydro-3-deoxy-D-gluconate -> H+ + ADP + 2-Dehydro-3-deoxy-D-gluconate 6-phosphate  (cytoplasm)
   Genes: blr3922

11. 2-dehydro-3-deoxy-D-gluconate-6-phosphate D-glyceraldehyde-3-phosphate-lyase, EC 4.1.2.14
   H+ + 2-Dehydro-3-deoxy-D-gluconate 6-phosphate <-> Pyruvate + D-Glyceraldehyde 3-phosphate  (cytoplasm)
   Genes: blr3923

12. D-xylose aldose-ketose-isomerase, EC 5.3.1.5
   D-Xylose <-> D-Xylulose  (cytoplasm)
   Genes: blr1120

Subsystem: bja00040